One subsystem of iCN718 strain model 470.3044, a genome-scale metabolic model of Acinetobacter baumannii strain 470.3044: 8 reactions and 10 genes.

1. Alanyl-tRNA synthetase, EC 6.1.1.7
   L-Alanine + ATP C10H12N5O13P3 + TRNA(Ala) <=> L-Alanyl-tRNA(Ala) + AMP C10H12N5O7P + Diphosphate  (cytosol)
   Genes: ABAYE2595

2. Aspartate racemase, EC 5.1.1.13
   D-Aspartate <=> L-Aspartate  (cytosol)
   Genes: ABAYE1354

3. Aspartate transaminase, EC 2.6.1.1
   2-Oxoglutarate + L-Aspartate <=> L-Glutamate + Oxaloacetate  (cytosol)
   Genes: ABAYE0951

4. Aspartyl-tRNA(Asn) amidotransferase, EC 6.3.5.6
   L-Aspartyl-tRNA(Asn) + ATP C10H12N5O13P3 + L-Glutamine + H2O <=> ADP C10H12N5O10P2 + L-Asparaginyl-tRNA(Asn) + L-Glutamate + H+ + Phosphate  (cytosol)
   Genes: gatB [ABAYE0697] and ABAYE0698 and ABAYE0699

5. Aspartyl-tRNA synthetase, EC 6.1.1.12, 6.1.1.23
   L-Aspartate + ATP C10H12N5O13P3 + TRNA(Asp) => AMP C10H12N5O7P + L-Aspartyl-tRNA(Asp) + Diphosphate  (cytosol)
   Genes: ABAYE0588

6. Asparagine synthase (glutamine-hydrolysing), EC 6.3.5.4
   L-Aspartate + ATP C10H12N5O13P3 + L-Glutamine + H2O => AMP C10H12N5O7P + L-Asparagine + L-Glutamate + H+ + Diphosphate  (cytosol)

7. L-asparaginase, EC 3.5.1.1, 3.5.1.38, 3.5.5.4
   L-Asparagine + H2O => L-Aspartate + Ammonium  (cytosol)
   Genes: ABAYE3351 or ABAYE2188

8. Nalpha-(beta-alanyl)-L-histidine hydrolase IR
   L-Carnosine + H2O => Beta-Alanine + L-Histidine  (cytosol)
   Genes: ABAYE1209

Subsystem: Alanine and aspartate metabolism